Cysteine and methionine metabolism in Acidovorax ebreus (strain TPSY)
Subsystem of Path2Models BMID000000141422, a genome-scale metabolic model of Acidovorax ebreus (strain TPSY). It holds 36 reactions and 50 genes.
The model assigns no subsystems; reactions are grouped by the KEGG pathway of their KEGG reaction, so a group may be only a fragment of its pathway. Arrows are two-way because the pipeline did not curate directions.

1. ATP:L-aspartate 4-phosphotransferase (MNXR861_i), EC 2.7.2.4
   ATP + L-aspartate(1-) <=> 4-phosphonato-L-aspartic acid(2-) + ADP  (intracellular)
   Genes: Dtpsy_2086 or MetaCyc_GHOO_2121_MONOMER
   KEGG R00480

2. L-Aspartate-4-semialdehyde:NADP+ oxidoreductase (phosphorylating) (MNXR832_i), EC 1.2.1.11
   H(+) + 4-phosphonato-L-aspartic acid(2-) + NADPH <=> L-aspartate 4-semialdehyde + NADP(+) + phosphate  (intracellular)
   Genes: Dtpsy_2588 or MetaCyc_GHOO_2631_MONOMER
   KEGG R02291

3. L-Homoserine:NAD+ oxidoreductase (MNXR3044_i), EC 1.1.1.3
   H(+) + NADH(2-) + L-aspartate 4-semialdehyde <=> L-homoserine zwitterion + NAD(+)  (intracellular)
   Genes: Dtpsy_0012 or Dtpsy_2559
   KEGG R01773

4. L-homoserine:NADP+ oxidoreductase (MNXR3045_i), EC 1.1.1.3
   H(+) + L-aspartate 4-semialdehyde + NADPH <=> L-homoserine zwitterion + NADP(+)  (intracellular)
   Genes: Dtpsy_0012 or Dtpsy_2559 or MetaCyc_GHOO_12_MONOMER or MetaCyc_GHOO_2602_MONOMER
   KEGG R01775

5. Acetyl-CoA:L-homoserine O-acetyltransferase (MNXR3046_i), EC 2.3.1.31
   CoA + O-acetyl-L-homoserine zwitterion <=> acetyl-CoA(4-) + L-homoserine zwitterion  (intracellular)
   Genes: Dtpsy_3483 or MetaCyc_GHOO_3548_MONOMER
   KEGG R01776

6. acetyl-CoA:L-serine O-acetyltransferase (MNXR4808_i), EC 2.3.1.30
   CoA + O-acetyl-L-serine zwitterion <=> acetyl-CoA(4-) + L-serine  (intracellular)
   Genes: Dtpsy_0965 or MetaCyc_GHOO_973_MONOMER
   KEGG R00586

7. L-Serine hydro-lyase (MNXR4815_i), EC 4.3.1.17
   2-aminoacrylic acid + H2O <=> L-serine  (intracellular)
   Genes: Dtpsy_0112
   KEGG R00590

8. L-serine hydro-lyase (adding homocysteine; L-cystathionine-forming) (MNXR1363_i), EC 4.2.1.22
   H2O + L-cystathionine dizwitterion <=> homocysteine zwitterion + L-serine  (intracellular)
   Genes: MetaCyc_GHOO_2428_MONOMER or MetaCyc_GHOO_3054_MONOMER
   KEGG R01290

9. O4-succinyl-L-homoserine:hydrogen sulfide S-(3-amino-3-carboxypropyl)transferase (MNXR32404_i), EC 2.5.1.-, 2.5.1.48, 4.2.99.9
   O-succinyl-L-homoserinate(1-) + hydrogen sulfide <=> homocysteine zwitterion + succinate(2-)  (intracellular)
   Genes: Dtpsy_2225
   KEGG R01288

10. 5-Methyltetrahydrofolate:L-homocysteine S-methyltransferase (MNXR3495_i), EC 2.1.1.13, 2.1.1.14
   L-methionine zwitterion + (6S)-5,6,7,8-tetrahydrofolate <=> homocysteine zwitterion + 5-methyltetrahydrofolate(2-)  (intracellular)
   Genes: Dtpsy_0102 or Dtpsy_0165 or Dtpsy_2084 or MetaCyc_GHOO_165_MONOMER
   KEGG R00946

11. L-cystathionine L-homocysteine-lyase (deaminating; pyruvate-forming) (MNXR1361_i), EC 4.4.1.8
   H2O + L-cystathionine dizwitterion <=> homocysteine zwitterion + NH4(+) + pyruvate  (intracellular)
   Genes: Dtpsy_1601 or MetaCyc_GHOO_2265_MONOMER
   KEGG R01286

12. 5-Methyltetrahydropteroyltri-L-glutamate:L-homocysteine S-methyltransferase (MNXR7613_i), EC 2.1.1.14
   homocysteine zwitterion + 5-methyltetrahydropteroyltri-L-glutamate(4-) <=> tetrahydropteroyltri-L-glutamate(4-) + L-methionine zwitterion  (intracellular)
   Genes: Dtpsy_2084 or Dtpsy_0102 or Dtpsy_0165 or MetaCyc_GHOO_2118_MONOMER
   KEGG R04405

13. R07396 (MNXR32571_i), EC 2.6.1.2, 2.6.1.42, 2.6.1.5, 2.6.1.57, 2.6.1.6, 2.6.1.73
   4-methylthio-2-oxobutanoate + L-glutamate <=> 2-oxoglutarate + L-methionine zwitterion  (intracellular)
   Genes: Dtpsy_1635
   KEGG R07396

14. L-cysteate:2-oxoglutarate aminotransferase (MNXR31786_i), EC 2.6.1.1
   2-oxoglutarate + L-cysteate(1-) <=> 3-sulfonatopyruvate(2-) + L-glutamate  (intracellular)
   Genes: MetaCyc_GHOO_113_MONOMER or MetaCyc_GHOO_1663_MONOMER
   KEGG R02433

15. ATP:L-methionine S-adenosyltransferase (MNXR3487_i), EC 2.5.1.6
   H2O + ATP + L-methionine zwitterion <=> diphosphate(3-) + S-adenosyl-L-methionine + phosphate  (intracellular)
   Genes: Dtpsy_0683 or MetaCyc_GHOO_685_MONOMER
   KEGG R00177

16. S-adenosyl-L-methionine carboxy-lyase [(5-deoxy-5-adenosyl)(3-aminopropyl)methylsulfonium-forming] (MNXR484_i), EC 4.1.1.50
   H(+) + S-adenosyl-L-methionine <=> CO(2) + S-adenosylmethioninaminium  (intracellular)
   Genes: Dtpsy_0715 or MetaCyc_GHOO_717_MONOMER
   KEGG R00178

17. S-adenosylmethioninamine:putrescine 3-aminopropyltransferase (MNXR4892_i), EC 2.5.1.16
   H(+) + spermidine(3+) + 5'-S-methyl-5'-thioadenosine <=> putrescine + S-adenosylmethioninaminium  (intracellular)
   Genes: Dtpsy_0714 or Dtpsy_3446 or MetaCyc_GHOO_716_MONOMER or MetaCyc_GHOO_3511_MONOMER
   KEGG R01920

18. S-adenosylmethioninamine:spermidine 3-aminopropyltransferase (MNXR4895_i), EC 2.5.1.16, 2.5.1.22
   H(+) + 5'-S-methyl-5'-thioadenosine + spermine(4+) <=> spermidine(3+) + S-adenosylmethioninaminium  (intracellular)
   Genes: Dtpsy_0714 or Dtpsy_3446
   KEGG R02869

19. S-Adenosyl-L-methionine:L-homocysteine S-methyltransferase (MNXR2929_i), EC 2.1.1.-, 2.1.1.10
   H(+) + S-adenosyl-L-homocysteine + L-methionine zwitterion <=> homocysteine zwitterion + S-adenosyl-L-methionine  (intracellular)
   Genes: Dtpsy_0102 or Dtpsy_0165 or Dtpsy_2084 or MetaCyc_GHOO_102_MONOMER
   KEGG R00650

20. S-Adenosyl-L-homocysteine hydrolase (MNXR578_i), EC 3.3.1.1
   S-adenosyl-L-homocysteine + H2O <=> homocysteine zwitterion + adenosine  (intracellular)
   Genes: Dtpsy_0597 or MetaCyc_GHOO_599_MONOMER
   KEGG R00192

21. O-acetyl-L-homoserine:hydrogen sulfide S-(3-amino-3-carboxypropyl)transferase (MNXR30666_i), EC 2.5.1.49, 4.2.99.10, 4.2.99.8
   O-acetyl-L-homoserine zwitterion + hydrogen sulfide <=> homocysteine zwitterion + acetate  (intracellular)
   Genes: Dtpsy_1588 or Dtpsy_2048 or Dtpsy_3131 or MetaCyc_GHOO_1616_MONOMER or MetaCyc_GHOO_2082_MONOMER or MetaCyc_GHOO_3185_MONOMER
   KEGG R01287

22. O3-acetyl-L-serine:hydrogen-sulfide 2-amino-2-carboxyethyltransferase (MNXR30965_i), EC 2.5.1.47, 2.5.1.49, 2.5.1.65, 4.2.99.8
   acetate + L-cysteine zwitterion <=> O-acetyl-L-serine zwitterion + hydrogen sulfide  (intracellular)
   Genes: Dtpsy_2386 or Dtpsy_2461 or Dtpsy_3006 or MetaCyc_GHOO_2428_MONOMER or MetaCyc_GHOO_3054_MONOMER
   KEGG R00897

23. O3-Acetyl-L-serine acetate-lyase (adding hydrogen sulfide) (MNXR1354_i), EC 2.5.1.47, 2.5.1.48
   H(+) + S-sulfo-L-cysteine + acetate <=> trioxidosulfanidosulfate(1-) + O-acetyl-L-serine zwitterion  (intracellular)
   Genes: Dtpsy_2386 or MetaCyc_GHOO_2428_MONOMER or MetaCyc_GHOO_3054_MONOMER
   KEGG R03132

24. 3-Mercaptopyruvate:cyanide sulfurtransferase (MNXR5885_i), EC 2.8.1.2
   pyruvate + trioxidosulfanidosulfate(1-) <=> 3-mercaptopyruvate + HSO(3)(-)  (intracellular)
   Genes: Dtpsy_0951 or Dtpsy_2054
   KEGG R03105

25. O-acetyl-L-homoserine acetate-lyase (L-homocysteine forming) (MNXR14935_i), EC 2.5.1.49
   H(+) + thioredoxin + trioxidosulfanidosulfate(1-) + O-acetyl-L-homoserine zwitterion <=> homocysteine zwitterion + thioredoxin disulfide + acetate + HSO(3)(-)  (intracellular)
   Genes: Dtpsy_1588 or Dtpsy_2048 or Dtpsy_3131
   KEGG R02026

26. Trimethylaminoacetate:L-homosysteine S-methyltransferase (MNXR949_i), EC 2.1.1.5
   homocysteine zwitterion + betaine <=> N,N-dimethylglycine zwitterion + L-methionine zwitterion  (intracellular)
   Genes: Dtpsy_0102 or Dtpsy_0165 or Dtpsy_2084
   KEGG R02821

27. L-Methionine:oxygen oxidoreductase (deaminating) (MNXR10201_i), EC 1.4.3.2
   H2O + dioxygen + L-methionine zwitterion <=> NH4(+) + hydrogen peroxide + 4-methylthio-2-oxobutanoate  (intracellular)
   Genes: Dtpsy_1635
   KEGG R00648

28. L-Cystine L-Cysteine-lyase (deaminating) (MNXR1351_i), EC 4.4.1.1, 4.4.1.8
   H2O + L-cystine zwitterion <=> NH4(+) + pyruvate + 3-disulfanyl-L-alanine zwitterion  (intracellular)
   Genes: Dtpsy_1601
   KEGG R02408

29. L-Cysteine hydrogen-sulfide-lyase (deaminating; pyruvate-forming) (MNXR32753_i), EC 4.1.99.1, 4.4.1.1, 4.4.1.8
   H2O + L-cysteine zwitterion <=> H(+) + NH4(+) + pyruvate + hydrogen sulfide  (intracellular)
   Genes: Dtpsy_1601
   KEGG R00782

30. L-cystathionine cysteine-lyase (deaminating; 2-oxobutanoate-forming) (MNXR1358_i), EC 4.4.1.1
   H2O + L-cystathionine dizwitterion <=> NH4(+) + 2-oxobutanoate + L-cysteine zwitterion  (intracellular)
   Genes: MetaCyc_GHOO_3054_MONOMER
   KEGG R01001

31. O-Succinyl-L-homoserine succinate-lyase (deaminating; 2-oxobutanoate-forming) (MNXR4845_i), EC 2.5.1.48, 4.2.99.9
   H(+) + H2O + O-succinyl-L-homoserinate(1-) <=> 2 H(+) + NH4(+) + 2-oxobutanoate + succinate(2-)  (intracellular)
   Genes: MetaCyc_GHOO_2265_MONOMER
   KEGG R00999

32. O-Succinyl-L-homoserine succinate-lyase (adding cysteine) (MNXR4843_i), EC 2.5.1.48, 4.2.99.9
   H(+) + succinate(2-) + L-cystathionine dizwitterion <=> L-cysteine zwitterion + O-succinyl-L-homoserinate(1-)  (intracellular)
   Genes: MetaCyc_GHOO_2265_MONOMER
   KEGG R03260

33. S-(5-deoxy-D-ribos-5-yl)-L-homocysteine homocysteine-lyase [(4S)-4,5-dihydroxypentan-2,3-dione-forming] (MNXR4623_i), EC 4.4.1.21
   homocysteine zwitterion + (S)-4,5-dihydroxypentane-2,3-dione <=> S-(5-deoxy-D-ribos-5-yl)-L-homocysteine zwitterion  (intracellular)
   KEGG R01291

34. S-Adenosyl-L-homocysteine homocysteinylribohydrolase (MNXR579_i), EC 3.2.2.9
   adenine + S-(5-deoxy-D-ribos-5-yl)-L-homocysteine zwitterion <=> S-adenosyl-L-homocysteine + H2O  (intracellular)
   Genes: Dtpsy_3298 or MetaCyc_GHOO_3363_MONOMER
   KEGG R00194

35. Methylthioadenosine methylthioribohydrolase (MNXR55735_i), EC 3.2.2.16, 3.2.2.9
   adenine + 5-S-methyl-5-thio-alpha-D-ribofuranose <=> 5'-S-methyl-5'-thioadenosine + H2O  (intracellular)
   Genes: Dtpsy_3298
   KEGG R01401

36. 5-Methylthio-5-deoxy-D-ribose-1-phosphate ketol-isomerase (MNXR3650_i), EC 5.3.1.23
   S-methyl-5-thio-alpha-D-ribose 1-phosphate(2-) <=> S-methyl-5-thio-D-ribulose 1-phosphate(2-)  (intracellular)
   KEGG R04420